Thiamine metabolism in an organism or community that the file does not name
Subsystem of JX_bin_12_pep (JianfengLiu1/Biohydrogen_GEMs_iMeta), a genome-scale metabolic model of an organism or community that the file does not name. It holds 3 reactions and 1 gene.
The model file names no subsystems; reactions are grouped by the subsystem or pathway that their identifiers have in BiGG, VMH, KEGG or MetaCyc, so a group may be only a fragment of its pathway.

- H2O + Thiamin monophosphate -> Phosphate + Thiamin in the cytosol. Thiamin phosphatase (EC 3.1.3.2), no gene assigned.
- ATP + Thiamin -> AMP + H+ + Thiamine diphosphate in the cytosol. Thiamine diphosphokinase (EC 2.7.6.2), encoded by JX_bin_12_GM000340.
- H2O + Thiamin -> 4-Amino-5-hydroxymethyl-2-methylpyrimidine + 4-Methyl-5-(2-hydroxyethyl)-thiazole + H+ in the cytosol. Thiaminase (EC 3.5.99.2), no gene assigned.